One subsystem of Gut microbiome atlas model msp_0065, a genome-scale metabolic model of [Ruminococcus] sp. CAG:17 / Blautia sp. 2789STDY5608880 (metagenomic species pangenome msp_0065): 15 reactions.
The model file names no subsystems; reactions are grouped by the subsystem or pathway that their identifiers have in BiGG, VMH, KEGG or MetaCyc, so a group may be only a fragment of its pathway.

1. Glycerol:NAD+ oxidoreductase, EC 1.1.1.1, 1.1.1.2, 1.1.1.21, 1.1.1.72
   NADH + H+ + D-Glyceraldehyde => NAD + Glycerol  (cytosol)

2. ATP:glycerol 3-phosphotransferase, EC 2.7.1.30
   ATP + Glycerol => ADP + Glycerol-3-phosphate  (cytosol)

3. acyl-CoA:sn-glycerol-3-phosphate 1-O-acyltransferase, EC 2.3.1.15
   Glycerol-3-phosphate + Acyl-CoA => CoA + 1-Acyl-sn-glycerol 3-phosphate  (cytosol)

4. 1-acylglycerol-3-phosphate O-acyltransferase, EC 2.3.1.51
   1-Acyl-sn-glycerol 3-phosphate + Acyl-CoA => CoA + 1,2-diacyl-sn-glycerol 3-phosphate  (cytosol)

5. Glycerol:NADP+ oxidoreductase, EC 1.1.1.1, 1.1.1.2, 1.1.1.21, 1.1.1.72
   NADPH + H+ + D-Glyceraldehyde => NADP + Glycerol  (cytosol)

6. D-Glyceraldehyde:NAD+ oxidoreductase, EC 1.2.1.3
   H2O + NAD + D-Glyceraldehyde => NADH + 2 H+ + Glycerate  (cytosol)

7. propane-1,3-diol:NAD+ 1-oxidoreductase, EC 1.1.1.202
   NADH + H+ + 3-Hydroxypropanal => NAD + 1,3-Propanediol  (cytosol)

8. Digalactosyl-diacylglycerol galactohydrolase, EC 3.2.1.22
   H2O + DGDG => Galactose + MGDG  (cytosol)

9. Glycerol-ester acylhydrolase, EC 3.1.1.23, 3.1.1.79
   H2O + Glyceride => Carboxylic acid + H+ + Glycerol  (cytosol)

10. ATP:1,2-diacylglycerol 3-phosphotransferase, EC 2.7.1.107
   ATP + 1,2-Diacyl-sn-glycerol => ADP + 1,2-diacyl-sn-glycerol 3-phosphate  (cytosol)

11. 1,2-Diacyl-sn-glycerol acylhydrolase, EC 3.1.1.3, 3.1.1.79
   H2O + 1,2-Diacyl-sn-glycerol => Carboxylic acid + H+ + Glyceride  (cytosol)

12. UDPglucose:1,2-diacylglycerol 3-D-glucosyltransferase, EC 2.4.1.157
   UDP-glucose + 1,2-Diacyl-sn-glycerol <=> UDP + Glcbeta1->3acyl2Gro  (cytosol)

13. Diglucosyl diacylglycerol synthase, EC 2.4.1.-
   UDP-glucose + Glcbeta1->3acyl2Gro <=> UDP + Diglucosyl-diacylglycerol  (cytosol)

14. Phosphatidylglycerol:membrane-derived-oligosaccharide-D-glucose, EC 2.7.8.20
   Phosphatidylglycerol + Diglucosyl-diacylglycerol <=> 1,2-Diacyl-sn-glycerol + Glycerophosphoglycoglycerolipid  (cytosol)

15. UDP-sulfoquinovose:diacylglycerol alpha-D-sulfoquinovosyltransferase, EC 2.4.1.-
   UDP-6-sulfoquinovose + 1,2-Diacyl-sn-glycerol <=> UDP + SQDG  (cytosol)

Subsystem: Glycerolipid metabolism